Path2Models BMID000000140863: Reactions with no subsystem (part 3 of 3)
Organism: Dichelobacter nodosus (strain VCS1703A)
461 reactions and 218 genes.

- 5'-chloro-5'-deoxyadenosine + phosphate <=> 5-chloro-5-deoxyribose 1-phosphate + adenine in the intracellular. MNXR21667_i (EC 2.4.2.1), encoded by MetaCyc_GHHS_700_MONOMER.
- 5'-deoxy-5'-fluoroadenosine + phosphate <=> 5-fluoro-5-deoxy-D-ribose-1-phosphate + adenine in the intracellular. MNXR21687_i (EC 2.4.2.1), encoded by MetaCyc_GHHS_700_MONOMER.
- 5-fluoro-5-deoxy-D-ribose-1-phosphate <=> 5-fluoro-5-deoxy-d-ribulose-1-phosphate in the intracellular. MNXR21688_i (EC 5.3.1.-), no gene assigned.
- fluoroacetaldehyde + glycerone phosphate <=> 5-fluoro-5-deoxy-d-ribulose-1-phosphate in the intracellular. MNXR21689_i, no gene assigned.
- H(+) + S-adenosyl-L-homocysteine + tRNA containing 5-methylaminomethyl-2-thiouridylate <=> S-adenosyl-L-methionine + a tRNA containing 5-aminomethyl-2-thiouridine in the intracellular. S-adenosyl-L-methionine:tRNA 5-methylaminomethyl-2-thiouridine methyltransferase (EC 2.1.1.61), encoded by MetaCyc_GHHS_627_MONOMER.
- 2 H(+) + 2 superoxide <=> hydrogen peroxide + dioxygen in the intracellular. superoxide:superoxide oxidoreductase (EC 1.15.1.1), encoded by MetaCyc_GHHS_1345_MONOMER.
- nitroethane + dioxygen <=> nitrite + acetaldehyde + MNXM9214_i in the intracellular. MNXR19333_i (EC 1.13.12.16), encoded by MetaCyc_GHHS_239_MONOMER.
- 4-fluoro-L-threonine zwitterion + acetaldehyde <=> L-threonine zwitterion + fluoroacetaldehyde in the intracellular. fluoroacetaldehyde:L-threonine aldehydetransferase (EC 2.2.1.8), no gene assigned.
- 5 H(+) + 2 H2O + 2 L-glutamine residue <=> 5 H(+) + 2 an ubiquinol + dioxygen in the intracellular. MNXR62587_i (EC 1.10.3.10, 1.10.3.11), encoded by MetaCyc_GHHS_99_MONOMER or MetaCyc_GHHS_100_MONOMER.
- L-glutamine residue + sn-glycerol 3-phosphate(2-) <=> an ubiquinol + glycerone phosphate in the intracellular. MNXR63900_i (EC 1.1.5.3), encoded by MetaCyc_GHHS_212_MONOMER.
- 4 H(+) + 2 H2O + 2 L-glutamine residue <=> 4 H(+) + 2 an ubiquinol + dioxygen in the intracellular. MNXR63906_i (EC 1.10.3.-), encoded by MetaCyc_GHHS_99_MONOMER or MetaCyc_GHHS_100_MONOMER.
- (S)-dihydroorotate + L-glutamine residue <=> an ubiquinol + orotate in the intracellular. MNXR63948_i (EC 1.3.5.2, 1.3.99.11), encoded by MetaCyc_GHHS_669_MONOMER.
- succinate(2-) + a menaquinone <=> a menaquinol + fumarate(2-) in the intracellular. MNXR52112_i (EC 1.3.5.4), encoded by MetaCyc_GHHS_1023_MONOMER.
- protoporphyrinogen(2-) + 3 a menaquinone <=> 3 a menaquinol + Protoporphyrin in the intracellular. MNXR63934_i (EC 1.3.5.3), encoded by MetaCyc_GHHS_458_MONOMER.
- ADP + phosphate + succinyl-CoA <=> CoA + succinate(2-) + ATP in the intracellular. MNXR64187_i (EC 6.2.1.5), encoded by MetaCyc_GHHS_1309_MONOMER or MetaCyc_GHHS_1310_MONOMER.
- a cis-3-enoyl-CoA <=> a trans-2-enoyl-CoA in the intracellular. MNXR20332_i (EC 5.3.3.8), no gene assigned.
- a biotinylated [BCCP dimer] + malonyl-CoA <=> a carboxylated-biotinylated [BCCP dimer] + acetyl-CoA(4-) in the intracellular. MNXR63875_i (EC 6.4.1.2), encoded by MetaCyc_GHHS_405_MONOMER or MetaCyc_GHHS_421_MONOMER or MetaCyc_GHHS_1088_MONOMER.
- acetoacetate + L-3-aminobutanoyl-CoA(3-) <=> acetyl-CoA(4-) + (5S)-5-amino-3-oxohexanoic acid zwitterion in the intracellular. MNXR20687_i, no gene assigned.
- H2O + 3-[(3aS,4S,5R,7aS)-5-hydroxy-7a-methyl-1-oxo-octahydro-1H-inden-4-yl]-3-oxopropanoyl-CoA <=> H(+) + 3-[(3aS,4S,5R,7aS)-5-hydroxy-7a-methyl-1-oxo-octahydro-1H-indene-4-carboxylate + acetyl-CoA(4-) in the intracellular. MNXR22346_i (EC 3.1.2.-), no gene assigned.
- pyruvate + 3'-phospho-L-histidine <=> a [protein]-L-histidine + phosphoenolpyruvate in the intracellular. MNXR61613_i (EC 2.7.3.9), encoded by MetaCyc_GHHS_118_MONOMER.
- H(+) + a protein N-phospho-L-histidine + ADP <=> ATP + a [protein]-L-histidine in the intracellular. MNXR19579_i (EC 2.7.13.3), encoded by MetaCyc_GHHS_160_MONOMER.
- 3'-phospho-L-histidine + alpha-lactose <=> lactose 6-phosphate + a [protein]-L-histidine in the intracellular. MNXR62005_i (EC 2.7.1.69), encoded by MetaCyc_GHHS_610_MONOMER.
- H2O + a [protein]-L-histidine + D-fructofuranose 1-phosphate(2-) <=> keto-D-fructose + 3'-phospho-L-histidine in the intracellular. MNXR61950_i (EC 2.7.1.69), encoded by MetaCyc_GHHS_610_MONOMER.
- sucrose + 3'-phospho-L-histidine <=> a [protein]-L-histidine + sugar phosphate in the intracellular. MNXR61610_i (EC 2.7.1.69), encoded by MetaCyc_GHHS_610_MONOMER.
- 2 a biotinylated [BCCP monomer] <=> a biotinylated [BCCP dimer] in the intracellular. MNXR22800_i, no gene assigned.
- L-glutamate + N-acetylglutaminylglutamine amide <=> L-glutamine zwitterion + N-acetylglutaminylglutamine in the intracellular. MNXR63001_i, encoded by MetaCyc_GHHS_653_MONOMER.
- H2O + cis-aconitate(3-) <=> D-threo-isocitrate(3-) in the intracellular. MNXR444_i (EC 4.2.1.3), no gene assigned.
- H2O + a protein with N-terminal methionine <=> L-methionine zwitterion + a peptide in the intracellular. MNXR61744_i (EC 3.4.11.18), encoded by MetaCyc_GHHS_724_MONOMER.
- protein polypeptide chain <=> a peptide in the intracellular. MNXR61742_i (EC 3.4.11.15, 3.4.11.20, 3.4.11.21, 3.4.11.3, 3.4.11.6, 3.4.18.1, 3.4.21.-, 3.4.21.1, 3.4.21.10, 3.4.21.100, 3.4.21.102, 3.4.21.103, 3.4.21.106, 3.4.21.107, 3.4.21.108, 3.4.21.109, 3.4.21.112, 3.4.21.117, 3.4.21.118, 3.4.21.12, 3.4.21.19, 3.4.21.2, 3.4.21.20, 3.4.21.25, 3.4.21.26, 3.4.21.3, 3.4.21.34, 3.4.21.35, 3.4.21.36, 3.4.21.37, 3.4.21.39, 3.4.21.4, 3.4.21.48, 3.4.21.49, 3.4.21.50, 3.4.21.53, 3.4.21.57, 3.4.21.59, 3.4.21.61, 3.4.21.62, 3.4.21.63, 3.4.21.64, 3.4.21.65, 3.4.21.66, 3.4.21.67, 3.4.21.70, 3.4.21.71, 3.4.21.76, 3.4.21.78, 3.4.21.79, 3.4.21.80, 3.4.21.81, 3.4.21.82, 3.4.21.90, 3.4.21.91, 3.4.21.92, 3.4.21.93, 3.4.21.94, 3.4.21.96, 3.4.21.97, 3.4.21.99, 3.4.22.1, 3.4.22.10, 3.4.22.15, 3.4.22.16, 3.4.22.2, 3.4.22.25, 3.4.22.27, 3.4.22.3, 3.4.22.30, 3.4.22.31, 3.4.22.32, 3.4.22.33, 3.4.22.34, 3.4.22.35, 3.4.22.37, 3.4.22.38, 3.4.22.39, 3.4.22.41, 3.4.22.42, 3.4.22.43, 3.4.22.44, 3.4.22.46, 3.4.22.47, 3.4.22.48, 3.4.22.50, 3.4.22.51, 3.4.22.52, 3.4.22.6, 3.4.22.67, 3.4.22.7, 3.4.22.8, 3.4.23.1, 3.4.23.12, 3.4.23.16, 3.4.23.18, 3.4.23.19, 3.4.23.2, 3.4.23.20, 3.4.23.21, 3.4.23.22, 3.4.23.23, 3.4.23.24, 3.4.23.25, 3.4.23.26, 3.4.23.28, 3.4.23.29, 3.4.23.3, 3.4.23.30, 3.4.23.31, 3.4.23.32, 3.4.23.34, 3.4.23.40, 3.4.23.41, 3.4.23.42, 3.4.23.44, 3.4.23.47, 3.4.23.49, 3.4.23.5, 3.4.24.1, 3.4.24.11, 3.4.24.12, 3.4.24.15, 3.4.24.17, 3.4.24.18, 3.4.24.20, 3.4.24.21, 3.4.24.22, 3.4.24.23, 3.4.24.24, 3.4.24.25, 3.4.24.26, 3.4.24.27, 3.4.24.28, 3.4.24.29, 3.4.24.30, 3.4.24.31, 3.4.24.33, 3.4.24.34, 3.4.24.35, 3.4.24.36, 3.4.24.37, 3.4.24.38, 3.4.24.39, 3.4.24.40, 3.4.24.41, 3.4.24.42, 3.4.24.43, 3.4.24.44, 3.4.24.45, 3.4.24.46, 3.4.24.47, 3.4.24.48, 3.4.24.49, 3.4.24.50, 3.4.24.51, 3.4.24.52, 3.4.24.53, 3.4.24.54, 3.4.24.6, 3.4.24.60, 3.4.24.61, 3.4.24.62, 3.4.24.63, 3.4.24.65, 3.4.24.66, 3.4.24.67, 3.4.24.69, 3.4.24.72, 3.4.24.73, 3.4.24.74, 3.4.24.78, 3.4.24.81, 3.4.24.83, 3.4.24.85, 3.4.25.1, 5.3.4.1), encoded by MetaCyc_GHHS_603_MONOMER or MetaCyc_GHHS_1343_MONOMER or MetaCyc_GHHS_1344_MONOMER or MetaCyc_GHHS_1335_MONOMER or MetaCyc_GHHS_48_MONOMER or MetaCyc_GHHS_899_MONOMER or MetaCyc_GHHS_229_MONOMER or MetaCyc_GHHS_227_MONOMER or MetaCyc_GHHS_921_MONOMER or MetaCyc_GHHS_1314_MONOMER.
- H2O + oligopeptide <=> a peptide + dipeptide in the intracellular. MNXR61756_i (EC 3.4.14.2, 3.4.14.4, 3.4.15.1, 3.4.15.4, 3.4.15.5), encoded by MetaCyc_GHHS_1348_MONOMER or MetaCyc_GHHS_1349_MONOMER.
- H2O + tripeptide <=> an L-amino acid + dipeptide in the intracellular. MNXR61746_i (EC 3.4.11.4), encoded by MetaCyc_GHHS_201_MONOMER or MetaCyc_GHHS_1347_MONOMER.
- H2O + a peptide <=> an L-amino acid + a peptide in the intracellular. MNXR61739_i (EC 3.4.11.1, 3.4.11.14, 3.4.11.16, 3.4.11.9, 3.4.16.5, 3.4.17.1, 3.4.17.18, 3.4.17.19), encoded by MetaCyc_GHHS_429_MONOMER or MetaCyc_GHHS_1148_MONOMER.
- dipeptide <=> 2 an L-amino acid in the intracellular. MNXR61750_i (EC 3.4.13.19), encoded by MetaCyc_GHHS_73_MONOMER.
- H2O + peptidoglycan <=> N-acetylmuramate + a peptide in the intracellular. MNXR61806_i (EC 3.4.24.32, 3.5.1.28), encoded by MetaCyc_GHHS_311_MONOMER or MetaCyc_GHHS_1199_MONOMER.
- H2O + protein polypeptide chain <=> a peptide in the intracellular. MNXR61807_i (EC 3.4.24.-, 3.4.24.55, 3.4.24.76, 3.4.24.77), encoded by MetaCyc_GHHS_48_MONOMER.
- oligopeptide <=> a peptide in the intracellular. MNXR61783_i (EC 3.4.21.83, 3.4.24.16, 3.4.24.70), encoded by MetaCyc_GHHS_48_MONOMER.
- H2O + a peptide with a leader sequence <=> a leader sequence + a peptide in the intracellular. MNXR61786_i (EC 3.4.21.89), encoded by MetaCyc_GHHS_693_MONOMER.
- H2O + a O-sialoglycoprotein <=> a peptide in the intracellular. MNXR61809_i (EC 3.4.24.57), encoded by MetaCyc_GHHS_573_MONOMER or MetaCyc_GHHS_17_MONOMER.
- H2O + dCTP(3-) + an oxidized flavodoxin <=> a reduced flavodoxin + CTP(3-) in the intracellular. MNXR24363_i, no gene assigned.
- H2O + an oxidized flavodoxin + dUTP(3-) <=> UTP (3-) + a reduced flavodoxin in the intracellular. MNXR24364_i, no gene assigned.
- H2O + (S)-2,3,4,5-tetrahydrodipicolinate(2-) + succinyl-CoA <=> CoA + L-2-succinylamino-6-oxoheptanedioate(3-) in the intracellular. MNXR64196_i (EC 2.3.1.117), encoded by MetaCyc_GHHS_814_MONOMER.
- a peptidoglycan polymer <=> a peptidoglycan polymer with GlcNAc end + a peptidoglycan polymer with 1,6-anhydromuropeptide end in the intracellular. MNXR24217_i (EC 3.2.1.-), encoded by MetaCyc_GHHS_633_MONOMER or MetaCyc_GHHS_1083_MONOMER.
- a 3'-terminal unsaturated sugar + a 5'-phosphopolynucleotide <=> a DNA containing abasic site in the intracellular. MNXR20028_i (EC 4.2.99.18), encoded by MetaCyc_GHHS_549_MONOMER.
- a DNA containing a apyrimidinic site <=> a damaged DNA pyrimidine in the intracellular. MNXR24138_i (EC 4.2.99.18), encoded by MetaCyc_GHHS_549_MONOMER.
- H2O + an (S)-2-haloacid <=> (R)-2-hydroxyacid + halide in the intracellular. MNXR61477_i (EC 3.8.1.10, 3.8.1.2), encoded by MetaCyc_GHHS_593_MONOMER.
- double-stranded DNA <=> a 5'-phosphomononucleotide + single-stranded DNA in the intracellular. MNXR63874_i (EC 3.1.11.-), encoded by MetaCyc_GHHS_591_MONOMER.
- single-stranded DNA <=> a short RNA Segment in the intracellular. MNXR63873_i (EC 2.7.7.-), encoded by MetaCyc_GHHS_1076_MONOMER.
- ADP + single-stranded DNA + phosphate <=> a supercoiled duplex DNA + ATP in the intracellular. MNXR63871_i, encoded by MetaCyc_GHHS_324_MONOMER or MetaCyc_GHHS_763_MONOMER or MetaCyc_GHHS_1015_MONOMER or MetaCyc_GHHS_1051_MONOMER.
- sn-glycerol 1-phosphate(2-) + a diacylglycerol prolipoprotein <=> a prolipoprotein + sn-glycerol 3-phosphate(2-) in the intracellular. MNXR63856_i, encoded by MetaCyc_GHHS_568_MONOMER.
- a prolipoprotein + H2O <=> a cleaved lipoprotein signal peptide + lipoprotein in the intracellular. MNXR61799_i (EC 3.4.23.36), encoded by MetaCyc_GHHS_84_MONOMER.
- (S)-4,5-dihydroxypentane-2,3-dione <=> (2R,4S)-2-methyl-2,4-dihydroxydihydrofuran-3-one in the intracellular. MNXR62124_i, no gene assigned.
- H2O + (2R,4S)-2-methyl-2,4-dihydroxydihydrofuran-3-one <=> (2R,4S)-2-methyltetrahydrofuran-2,3,3,4-tetrol in the intracellular. MNXR62125_i, no gene assigned.
- (S)-4,5-dihydroxypentane-2,3-dione <=> (2S,4S)-2-methyl-2,4-dihydroxydihydrofuran-3-one in the intracellular. MNXR20792_i, no gene assigned.
- H2O + (2S,4S)-2-methyl-2,4-dihydroxydihydrofuran-3-one <=> (2S,4S)-2-methyl-2,3,3,4-tetrahydroxytetrahydrofuran in the intracellular. MNXR20794_i, no gene assigned.
- D-arabinose 5-phosphate <=> D-ribulose 5-phosphate(2-) in the intracellular. D-arabinose-5-phosphate aldose-ketose-isomerase (EC 5.3.1.13), encoded by MetaCyc_GHHS_536_MONOMER.
- H(+) + phenol + sulfate <=> aryl sulfate + H2O in the intracellular. aryl-sulfate sulfohydrolase (EC 3.1.6.1), encoded by MetaCyc_GHHS_530_MONOMER.
- beta-D-glucose 1-phosphate(2-) <=> alpha-D-glucose 1-phosphate(2-) in the intracellular. MNXR37313_i, no gene assigned.
- AMP + RNase II substrate with no poly-A tail <=> RNase II poly-A substrate mRNA in the intracellular. MNXR24324_i (EC 3.1.13.1), encoded by MetaCyc_GHHS_307_MONOMER or MetaCyc_GHHS_493_MONOMER.
- a tRNA pseudouridine32 <=> a tRNA uridine32 in the intracellular. MNXR9193_i (EC 5.4.99.28), encoded by MetaCyc_GHHS_998_MONOMER.
- a 23S rRNA pseudouridine2457 <=> a 23S rRNA uridine2457 in the intracellular. MNXR9197_i (EC 5.4.99.20), encoded by MetaCyc_GHHS_998_MONOMER.
- H(+) + UDP-N-acetylmuramoyl-L-alanyl-gamma-D-glutamyl-L-lysyl-D-alanyl-D-alanine(3-) + ADP + phosphate <=> ATP + D-alanyl-D-alanine + UDP-N-acetylmuramoyl-L-alanyl-D-gamma-glutamyl-L-lysine(3-) in the intracellular. MNXR26369_i (EC 6.3.2.10), encoded by MetaCyc_GHHS_982_MONOMER.
- double-stranded DNA <=> a 5'-phosphooligonucleotide in the intracellular. MNXR63859_i (EC 3.1.11.5), encoded by MetaCyc_GHHS_1162_MONOMER or MetaCyc_GHHS_251_MONOMER or MetaCyc_GHHS_408_MONOMER.
- a pseudouridine2605 in 23S rRNA <=> a 23S rRNA uridine2605 in the intracellular. MNXR9199_i (EC 5.4.99.22), encoded by MetaCyc_GHHS_998_MONOMER.
- a 23S rRNA pseudouridine955/2504/2580 <=> a 23S rRNA uridine955/2504/2580 in the intracellular. MNXR21745_i (EC 5.4.99.24), encoded by MetaCyc_GHHS_998_MONOMER.
- ditrans,octacis-undecaprenyl phosphate + UDP-N-acetylmuramoyl-L-alanyl-γ-D-glutamyl-L-lysyl-D-alanine <=> N-acetylmuramoyl-L-alanyl-γ-D-glutamyl-L-lysyl- D-alanyl-diphosphoundecaprenol + UMP(2-) in the intracellular. MNXR37391_i (EC 2.7.8.13), encoded by MetaCyc_GHHS_981_MONOMER.
- H(+) + N-acetylmuramoyl-L-alanyl-D-glutamyl-L-lysyl-D-alanine-diphosphoundecaprenyl-N-acetylglucosamine + UDP <=> N-acetylmuramoyl-L-alanyl-γ-D-glutamyl-L-lysyl- D-alanyl-diphosphoundecaprenol + UDP-N-acetyl-alpha-D-glucosamine(2-) in the intracellular. MNXR62354_i (EC 2.4.1.227), encoded by MetaCyc_GHHS_978_MONOMER.
- H(+) + N-acetylglucosamine--N-acetylmuramyl-(pentapeptide) pyrophosphoryl-decaprenol + UDP <=> N-acetylmuramoyl-pentapeptide-diphospho-decaprenol + UDP-N-acetyl-alpha-D-glucosamine(2-) in the intracellular. MNXR62270_i (EC 2.4.1.227), encoded by MetaCyc_GHHS_978_MONOMER.
- UDP-N-acetylmuramoyl-L-alanyl-D-glutamyl-6-carboxy-L-lysyl-D-alanyl-D-alanine + trans,octacis-decaprenyl phosphate <=> N-acetylmuramoyl-pentapeptide-diphospho-decaprenol + UMP(2-) in the intracellular. MNXR62269_i (EC 2.7.8.-), encoded by MetaCyc_GHHS_981_MONOMER.
- UDP-N-acetylmuramoyl-L-alanyl-gamma-D-glutamyl-L-lysyl-D-alanyl-D-alanine(3-) + ditrans,octacis-undecaprenyl phosphate <=> undecaprenyldiphosphonato-N-acetylmuramoyl-L-alanyl-D-gamma-glutamyl-L-lysyl-D-alanyl-D-alanine + UMP(2-) in the intracellular. MNXR36198_i (EC 2.7.8.13), encoded by MetaCyc_GHHS_981_MONOMER.
- a 23S rRNA pseudouridine2604 <=> a uridine2604 in 23S rRNA in the intracellular. MNXR9198_i (EC 5.4.99.21), encoded by MetaCyc_GHHS_998_MONOMER.
- a 23S rRNA pseudouridine1911/1915/1917 <=> a 23S rRNA uridine1911/1915/1917 in the intracellular. MNXR21744_i (EC 5.4.99.23), encoded by MetaCyc_GHHS_998_MONOMER.
- GlcNAc-1,6-anhMurNAc-L-Ala-γ-D-Glu-DAP-D-Ala + H2O <=> N-acetyl-β-D-glucosamine(anhydrous)-N-acetylmuramate + L-alanyl-gamma-D-glutamyl-meso-diaminopimelate-D-alanine in the intracellular. MNXR24228_i (EC 3.5.1.28), encoded by MetaCyc_GHHS_311_MONOMER or MetaCyc_GHHS_1199_MONOMER.
- N-acetyl-beta-D-glucosamine + 1,6-anhydro-N-acetyl-beta-muramate <=> N-acetyl-β-D-glucosamine(anhydrous)-N-acetylmuramate + H2O in the intracellular. MNXR63890_i (EC 3.2.1.52), encoded by MetaCyc_GHHS_21_MONOMER.
- 4 H2O + 2 a peptidoglycan dimer (mycobacteria) <=> H(+) + a peptidoglycan with D,D cross-links (mycobacteria) + 4 D-alanine zwitterion + ω, mono-trans,octa-cis-decaprenyl diphosphate in the intracellular. MNXR21182_i, encoded by MetaCyc_GHHS_570_MONOMER.
- H(+) + ω, mono-trans,octa-cis-decaprenyl diphosphate + a peptidoglycan dimer (mycobacteria) <=> 2 N-acetylglucosamine--N-acetylmuramyl-(pentapeptide) pyrophosphoryl-decaprenol in the intracellular. MNXR21372_i (EC 2.4.1.-), encoded by MetaCyc_GHHS_570_MONOMER.
- 4 H2O + 2 a peptidoglycan dimer (mycobacteria) <=> H(+) + a peptidoglycan with L,D cross-links (mycobacteria) + 4 D-alanine zwitterion + ω, mono-trans,octa-cis-decaprenyl diphosphate in the intracellular. MNXR21181_i, no gene assigned.
- H(+) + a peptidoglycan with D,D cross-link (E. faecium) + 4 D-alanine zwitterion + Undecaprenyl diphosphate <=> 2 a peptidoglycan dimer (E. faeciums) + 3 H2O in the intracellular. MNXR62358_i (EC 3.4.16.4), encoded by MetaCyc_GHHS_129_MONOMER or MetaCyc_GHHS_896_MONOMER.
- H(+) + a peptidoglycan dimer (E. faeciums) + Undecaprenyl diphosphate <=> 2 N-acetylmuramoyl-L-alanyl-D-isoglutaminyl-N-(β-D-asparaginyl)-L-lysyl-D-alanyl-D-alanine-diphosphoundecaprenyl-N-acetylglucosamine in the intracellular. MNXR62357_i (EC 2.4.1.129), encoded by MetaCyc_GHHS_984_MONOMER.
- a peptidoglycan dimer (meso-diaminopimelate containing) + 2 H2O <=> a peptidoglycan with D,D cross-links (meso-diaminopimelate containing) + 2 D-alanine zwitterion + Undecaprenyl diphosphate in the intracellular. MNXR62348_i (EC 3.4.16.4), encoded by MetaCyc_GHHS_129_MONOMER or MetaCyc_GHHS_896_MONOMER.
- H(+) + a peptidoglycan with D,D cross-link (S. aureus) + 4 D-alanine zwitterion + Undecaprenyl diphosphate <=> 2 a peptidoglycan dimer (S. aureus) + 3 H2O in the intracellular. MNXR62278_i (EC 3.4.16.4), encoded by MetaCyc_GHHS_129_MONOMER or MetaCyc_GHHS_896_MONOMER.
- H(+) + a peptidoglycan dimer (S. aureus) + Undecaprenyl diphosphate <=> 2 undecaprenyldiphospho-N-acetyl-(N-acetylglucosaminyl)muramoyl-L-alanyl-D-isoglutaminyl-(glycyl)5-L-lysyl-D-alanyl-D-alanine in the intracellular. MNXR62347_i (EC 2.4.1.129), encoded by MetaCyc_GHHS_984_MONOMER.
- D-alanine zwitterion + a N-acetylglucosamine--N-acetylmuramyl-(tetrapeptide) pyrophosphoryl-undecaprenol <=> a lipid II + H2O in the intracellular. MNXR19851_i (EC 3.4.16.4), encoded by MetaCyc_GHHS_129_MONOMER or MetaCyc_GHHS_896_MONOMER.
- undecaprenyldiphosphonato-N-acetyl-(N-acetylglucosaminyl)muramoyl-L-alanyl-gamma-D-glutamyl-L-lysyl-D-alanyl-D-alanine + peptidoglycan <=> peptidoglycan + Undecaprenyl diphosphate in the intracellular. MNXR61525_i (EC 2.4.1.129), encoded by MetaCyc_GHHS_984_MONOMER.
- H(+) + a peptidoglycan dimer (meso-diaminopimelate containing) + Undecaprenyl diphosphate <=> 2 N-acetylmuramoyl-L-alanyl-D-glutamyl-meso-2,6-diaminopimelyl-D-alanyl-D-alanine-diphosphoundecaprenyl-N-acetylglucosamine in the intracellular. MNXR63920_i (EC 2.4.1.129), encoded by MetaCyc_GHHS_984_MONOMER.
- H(+) + a peptidoglycan dimer (tetrapeptide) + Undecaprenyl diphosphate <=> 2 N-acetylmuramoyl-L-alanyl-D-isoglutaminyl-N-(β-D-asparaginyl)-L-lysyl-D-alanine-diphosphoundecaprenyl-N-acetylglucosamine in the intracellular. MNXR62355_i (EC 2.4.1.129), encoded by MetaCyc_GHHS_984_MONOMER.
- (6R)-5,10-methenyltetrahydrofolate + ADP + phosphate <=> (6S)-5-formyltetrahydrofolate(2-) + ATP in the intracellular. MNXR2316_i (EC 6.3.3.2), encoded by MetaCyc_GHHS_1198_MONOMER.
- DNA combined with exogenous DNA to form a recombinational junction <=> resolution of recombinational junction formation of two intact strands in the intracellular. MNXR19655_i (EC 3.1.22.4), encoded by MetaCyc_GHHS_1173_MONOMER or MetaCyc_GHHS_1175_MONOMER.
- peptidylproline (ω = 180) <=> peptidylproline (ω = 0) in the intracellular. MNXR49336_i (EC 5.2.1.8), encoded by MetaCyc_GHHS_913_MONOMER or MetaCyc_GHHS_12_MONOMER or MetaCyc_GHHS_209_MONOMER or MetaCyc_GHHS_210_MONOMER or MetaCyc_GHHS_230_MONOMER or MetaCyc_GHHS_918_MONOMER.
- a cis-Δ3-decenoyl-[acp] <=> a trans-Δ2-decenoyl-[acp] in the intracellular. MNXR20037_i (EC 5.3.3.14), no gene assigned.
- a protein with correct disulfide bonds <=> a protein with incorrect disulfide bonds in the intracellular. MNXR20038_i (EC 5.3.4.1), encoded by MetaCyc_GHHS_921_MONOMER or MetaCyc_GHHS_1314_MONOMER.
- an AP(apurinic or apyrimidinic) site created by glycosylic bond cleavage <=> a damaged DNA (purine or pyrimidine) in the intracellular. MNXR24139_i (EC 3.2.2.23), encoded by MetaCyc_GHHS_1131_MONOMER.
- H2O + 1,6-anhydro-N-acetyl-beta-muramate + ATP <=> H(+) + N-acetyl-beta-muramate 6-phosphate + ADP in the intracellular. ATP:1,6-anhydro-N-acetylmuramate 6-phosphotransferase (EC 2.7.1.170), encoded by MetaCyc_GHHS_1320_MONOMER.
- 5,10-methenyl-tetrahydropteroyl-[γ-Glu](n) + H2O <=> an N10-formyl-tetrahydrofolate in the intracellular. MNXR22733_i (EC 3.5.4.9), encoded by MetaCyc_GHHS_1295_MONOMER.
- ATP + an N10-formyl-tetrahydrofolate + L-glutamate <=> ADP + an N10-formyl-tetrahydrofolate + phosphate in the intracellular. MNXR37110_i (EC 6.3.2.17), encoded by MetaCyc_GHHS_404_MONOMER.
- (6S)-5,6,7,8-tetrahydrofolate + N-formylmethionyl-tRNA(fMet) <=> 10-formyltetrahydrofolate(2-) + L-methionyl-tRNA(fMet) in the intracellular. MNXR62026_i (EC 2.1.2.9), encoded by MetaCyc_GHHS_157_MONOMER.
- H2O + formyl-L-methionyl peptide <=> H(+) + formate + methionyl peptide in the intracellular. Formyl-L-methionyl peptide amidohydrolase (EC 3.5.1.88), encoded by MetaCyc_GHHS_156_MONOMER.
- H2O + GTP <=> H(+) + formate + 7,8-dihydroneopterin 3'-triphosphate(4-) in the intracellular. GTP 7,8-8,9-dihydrolase (EC 3.5.4.16), encoded by MetaCyc_GHHS_815_MONOMER.
- H(+) + N(2)-formyl-N(1)-(5-phospho-D-ribosyl)glycinamide(2-) + ADP + phosphate <=> ATP + formate + N(1)-(5-phospho-D-ribosyl)glycinamide(1-) in the intracellular. glycinamide ribonucleotide transformylase (EC 2.1.2.-), no gene assigned.
- H(+) + 2,4-dinitrophenyl-S-glutathione + Cl(-) <=> 1-chloro-2,4-dinitrobenzene + glutathione in the intracellular. MNXR61974_i (EC 2.5.1.18), encoded by MetaCyc_GHHS_86_MONOMER or MetaCyc_GHHS_848_MONOMER.
- glutathione + 4-hydroxynon-2-enal <=> 4-hydroxy-2-nonenal-glutathione conjugate in the intracellular. MNXR63158_i (EC 2.5.1.18), encoded by MetaCyc_GHHS_86_MONOMER or MetaCyc_GHHS_848_MONOMER.
- glutathione + RX <=> HX + a glutathione-toxin conjugate in the intracellular. MNXR20437_i (EC 2.5.1.18), encoded by MetaCyc_GHHS_86_MONOMER or MetaCyc_GHHS_848_MONOMER.
- sedoheptulose 7-phosphate(2-) <=> D-glycero-D-manno-heptose 7-phosphate in the intracellular. D-glycero-beta-D-manno-heptose-7-phosphate aldose-ketose-isomerase (EC 5.3.1.28), encoded by MetaCyc_GHHS_290_MONOMER.
- ethanol + phosphate <=> ethyl phosphate(2-) + H2O in the intracellular. MNXR23435_i (EC 3.1.3.1), encoded by MetaCyc_GHHS_105_MONOMER.
- H(+) + AMP + Thiamine diphosphate <=> ATP + thiamine(1+) in the intracellular. MNXR57101_i (EC 2.7.6.2), encoded by MetaCyc_GHHS_90_MONOMER.
- H2O + thiamine(1+) monophosphate(2-) <=> thiamine(1+) + phosphate in the intracellular. MNXR5047_i (EC 3.1.3.2), encoded by MetaCyc_GHHS_956_MONOMER.
- a (R)-3-hydroxycerotoyl-[acp] <=> a trans-hexacos-2-enoyl-[acp] + H2O in the intracellular. MNXR20822_i (EC 2.3.1.-), no gene assigned.
- H2O + a lipopolysaccharide <=> O-polysaccharide + lipid A-core in the intracellular. MNXR63109_i, encoded by MetaCyc_GHHS_788_MONOMER.
- colanic acid + lipid A-core <=> MLPS + H2O in the intracellular. MNXR63909_i, encoded by MetaCyc_GHHS_788_MONOMER.
- H(+) + N-acetyl-D-glucosamine 6-phosphate + ADP <=> N-acetyl-beta-D-glucosamine + ATP in the intracellular. MNXR20567_i (EC 2.7.1.59), no gene assigned.
- glycolaldehyde + 2-amino-6-(hydroxymethyl)-7,8-dihydropteridin-4-ol <=> 7,8-dihydromonapterin in the intracellular. MNXR62226_i (EC 4.1.2.25), encoded by MetaCyc_GHHS_1073_MONOMER.
- H2O + N-substituted aminoacyl-tRNA <=> an N-substituted amino acid + polynucleotide in the intracellular. MNXR61873_i (EC 3.1.1.29), encoded by MetaCyc_GHHS_63_MONOMER.
- polynucleotide <=> tRNA containing 5,6-dihydrouridine in the intracellular. MNXR63853_i, encoded by MetaCyc_GHHS_1049_MONOMER.
- Leu-tRNA(Leu) + protein polypeptide chain <=> L-leucyl-protein + polynucleotide in the intracellular. L-Leucyl-tRNA:protein leucyltransferase (EC 2.3.2.6), encoded by MetaCyc_GHHS_680_MONOMER.
- H2O + Asn-tRNA(Asn) <=> 2 H(+) + L-asparagine zwitterion + tRNA(Asn) in the intracellular. MNXR62606_i (EC 3.1.1.29), encoded by MetaCyc_GHHS_63_MONOMER.
- purine ribonucleoside + arsenate(2-) <=> ribose-1-arsenate + purine nucleobase in the intracellular. MNXR37677_i (EC 2.4.2.1), encoded by MetaCyc_GHHS_700_MONOMER.
- a purine 2'-deoxyribonucleoside: + phosphate <=> purine nucleobase + 2-deoxy-alpha-D-ribose 1-phosphate(2-) in the intracellular. RXN-14029, encoded by MetaCyc_GHHS_700_MONOMER.
- purine ribonucleoside + phosphate <=> alpha-D-ribose 1-phosphate(2-) + purine nucleobase in the intracellular. MNXR37237_i (EC 2.4.2.1), encoded by MetaCyc_GHHS_700_MONOMER.
- H2O + an N-acetyl-D-galactosalaminyl-[glycoprotein] <=> Polysaccharide + N-acetyl-beta-D-galactosamine in the intracellular. MNXR62415_i (EC 3.2.1.52), encoded by MetaCyc_GHHS_21_MONOMER.
- H2O + salicyl-6-hydroxy-2-cyclohexene-on-oyl <=> H(+) + salicyl alcohol + 6-hydroxy-2-cyclohexen-one-carboxylate in the intracellular. MNXR22021_i (EC 3.1.1.1), encoded by MetaCyc_GHHS_713_MONOMER.
- H2O + benzyl-6-hydroxy-2-cyclohexene-on-oyl <=> H(+) + benzyl alcohol + 6-hydroxy-2-cyclohexen-one-carboxylate in the intracellular. MNXR22022_i (EC 3.1.1.1), encoded by MetaCyc_GHHS_713_MONOMER.
- H2O + beta-D-GlcpNAc-(1->4)-beta-D-GlcpNAc-(1->4)-beta-D-GlcpNAc <=> N-acetyl-D-glucosamine + N,N'-diacetylchitobiose in the intracellular. MNXR62645_i (EC 3.2.1.52), encoded by MetaCyc_GHHS_21_MONOMER.
- an N-acetyl-β-D-hexosaminide + H2O <=> an N-acetyl-β-D-hexosamine + A in the intracellular. MNXR61712_i (EC 3.2.1.52), encoded by MetaCyc_GHHS_21_MONOMER.
- H2O + 4-hydroxy-2-nonenal-[Cys-Gly] conjugate <=> glycine + 4-hydroxy-2-nonenal-[L-Cys] conjugate in the intracellular. MNXR63160_i (EC 3.4.11.2), encoded by MetaCyc_GHHS_19_MONOMER.
- S-alkyl-L-cysteine + glycine <=> a [Cys-Gly]-S-conjugate + H2O in the intracellular. MNXR36124_i (EC 3.4.11.2), encoded by MetaCyc_GHHS_19_MONOMER.
- H2O + methyl (-)-jasmonate <=> H(+) + methanol + jasmonate in the intracellular. MNXR62209_i (EC 3.1.1.1), encoded by MetaCyc_GHHS_713_MONOMER.
- H(+) + methanol + indole-3-acetate <=> methyl indole-3-acetate + H2O in the intracellular. MNXR21002_i (EC 3.1.1.1), encoded by MetaCyc_GHHS_713_MONOMER.
- H(+) + methanol + salicylate <=> methyl salicylate + H2O in the intracellular. MNXR24752_i (EC 3.1.1.1), encoded by MetaCyc_GHHS_713_MONOMER.
- H(+) + guanosine 3',5'-bis(diphosphate) + AMP <=> ATP + GDP(2-) in the intracellular. MNXR55552_i (EC 2.7.6.5), encoded by MetaCyc_GHHS_18_MONOMER.
- H2O + dGDP + an oxidized NrdH glutaredoxin-like protein <=> GDP(2-) + a reduced NrdH glutaredoxin-like protein in the intracellular. MNXR63988_i (EC 1.17.4.-), no gene assigned.
- H2O + dADP + an oxidized NrdH glutaredoxin-like protein <=> ADP + a reduced NrdH glutaredoxin-like protein in the intracellular. MNXR63987_i (EC 1.17.4.-), no gene assigned.
- CDP + an oxidized NrdH glutaredoxin-like protein <=> H2O + dCDP + a reduced NrdH glutaredoxin-like protein in the intracellular. MNXR62119_i (EC 1.17.4.-), no gene assigned.
- UDP + a reduced NrdH glutaredoxin-like protein <=> H2O + dUDP + an oxidized NrdH glutaredoxin-like protein in the intracellular. MNXR63986_i (EC 1.17.4.-), no gene assigned.
- H2O + phosphatidylglycerophosphate (1-octadecenoyl(9Z), 2-palmitoyl) <=> phosphate + 1-18:1-2-16:0-phosphatidylglycerol in the intracellular. MNXR62919_i (EC 3.1.3.27), no gene assigned.
- ATP + double-stranded DNA <=> a negatively supercoiled DNA + ADP + phosphate in the intracellular. MNXR61838_i (EC 5.99.1.3), encoded by MetaCyc_GHHS_321_MONOMER or MetaCyc_GHHS_612_MONOMER.
- a negatively supercoiled DNA <=> a relaxed DNA in the intracellular. MNXR20040_i (EC 5.99.1.2), encoded by MetaCyc_GHHS_677_MONOMER or MetaCyc_GHHS_678_MONOMER or MetaCyc_GHHS_152_MONOMER.
- a (R)-3-hydroxylignoceroyl-[acp] <=> a trans-tetracos-2-enoyl-[acp] + H2O in the intracellular. MNXR24544_i (EC 2.3.1.-), no gene assigned.
- a (R)-3-hydroxyarachidoyl-[acp] <=> a trans-eicos-2-enoyl-[acp] + H2O in the intracellular. MNXR24494_i (EC 2.3.1.-), no gene assigned.
- glycine + L-tyrosine zwitterion + L-aspartate(1-) + L-lysinium(1+) + L-threonine zwitterion + L-isoleucine zwitterion + L-leucine zwitterion + L-valine zwitterion + L-argininium(1+) + L-asparagine zwitterion + glutamate(1-) + L-glutamine zwitterion + L-proline + L-histidine zwitterion + L-alanine zwitterion + L-serine + L-cysteine zwitterion + L-methionine zwitterion + L-phenylalanine + L-tryptophan zwitterion + AMP + GMP(3-) + CMP + UMP(2-) + dAMP + dGMP(2-) + dCMP(2-) + dTMP + glycogen + ATP => ADP + phosphate + biomass in the biomass. BIOMASS_REACTION, no gene assigned.
- a 5,10-methylene-tetrahydrofolate + ATP + L-glutamate <=> a 5,10-methylene-tetrahydrofolate + ADP + phosphate in the intracellular. MNXR37935_i (EC 6.3.2.17), encoded by MetaCyc_GHHS_404_MONOMER.
- a tetrahydrofolate-glutamate + ATP + L-glutamate <=> a tetrahydrofolate-glutamate + ADP + phosphate in the intracellular. MNXR37108_i (EC 6.3.2.17), encoded by MetaCyc_GHHS_404_MONOMER.
- H2O + long chain polyphosphate <=> long chain polyphosphate + phosphate in the intracellular. MNXR20341_i (EC 3.6.1.11), encoded by MetaCyc_GHHS_369_MONOMER.
- ATP + long chain polyphosphate <=> long chain polyphosphate + ADP in the intracellular. MNXR20651_i (EC 2.7.4.1), encoded by MetaCyc_GHHS_1103_MONOMER.
- polypeptide <=> 2 polypeptide in the intracellular. MNXR19827_i (EC 3.4.11.-, 3.4.11.2, 3.4.21.-), encoded by MetaCyc_GHHS_899_MONOMER or MetaCyc_GHHS_19_MONOMER.